KBase model GCF_002215215.1: Tryptophan metabolism
Organism: Granulosicoccus antarcticus IMCC3135
6 reactions and 5 genes.
The model file names no subsystems; reactions are grouped by the subsystem or pathway that their identifiers have in BiGG, VMH, KEGG or MetaCyc, so a group may be only a fragment of its pathway.

1. 3-Hydroxy-L-kynurenine hydrolase, EC 3.7.1.3
   H2O + 3-Hydroxy-L-kynurenine -> L-Alanine + H+ + 3-Hydroxyanthranilate  (cytosol)
   Genes: IMCC3135_RS26215

2. L-Tryptophan decarboxy-lyase, EC 4.1.1.105, 4.1.1.28
   L-Tryptophan + H+ -> CO2 + Tryptamine  (cytosol)
   Genes: IMCC3135_RS01175

3. 3-(indol-3-yl)pyruvate carboxy-lyase [(2-indol-3-yl)acetaldehyde-forming], EC 4.1.1.43, 4.1.1.74
   H+ + Indolepyruvate -> CO2 + Indoleacetaldehyde  (cytosol)
   Genes: IMCC3135_RS01175

4. Indole-3-acetamide amidohydrolase, EC 3.5.1.4
   H2O + Indole-3-acetamide -> NH3 + Indoleacetate  (cytosol)
   Genes: IMCC3135_RS16375

5. L-tryptophan:oxygen 2,3-oxidoreductase (decyclizing), EC 1.13.11.11, 1.13.11.52
   O2 + L-Tryptophan -> N-Formylkynurenine  (cytosol)
   Genes: IMCC3135_RS26220

6. N-Formyl-L-kynurenine amidohydrolase, EC 3.5.1.9
   H2O + N-Formylkynurenine <-> Formate + H+ + L-Kynurenine  (cytosol)
   Genes: IMCC3135_RS18050